AGORA2 Prevotella baroniae F0067: Histidine metabolism
Organism: Prevotella baroniae F0067
14 reactions and 12 genes.
Reactions are grouped by the subsystem they have in other AGORA2 strains.

- ATP + 5-Phospho-alpha-D-ribose 1-diphosphate → Diphosphate + 1-(5-Phosphoribosyl)-ATP in the cytoplasm. ATP phosphoribosyltransferase (EC 2.4.2.17), encoded by HMPREF9135_RS06310. MetaNetX MNXR68424.
- H2O + 1-(5-Phosphoribosyl)-ATP → H+ + Diphosphate + 1-(5-Phosphoribosyl)-AMP in the cytoplasm. phosphoribosyl-ATP pyrophosphatase (EC 3.6.1.31), encoded by HMPREF9135_RS10760 and HMPREF9135_RS10760. MetaNetX MNXR4426.
- H2O + 1-(5-Phosphoribosyl)-AMP → 1-(5-Phosphoribosyl)-5-[(5-phosphoribosylamino)methylideneamino]imidazole-4-carboxamide in the cytoplasm. phosphoribosyl-AMP cyclohydrolase (EC 3.5.4.19), encoded by HMPREF9135_RS10760 and HMPREF9135_RS10760. MetaNetX MNXR4424.
- 1-(5-Phosphoribosyl)-5-[(5-phosphoribosylamino)methylideneamino]imidazole-4-carboxamide ⇌ 5-[(5-phospho-1-deoxyribulos-1-ylamino)methylideneamino]-1-(5-phosphoribosyl)imidazole-4-carboxamide in the cytoplasm. 1-(5-phosphoribosyl)-5-[(5-phosphoribosylamino)methylideneamino)imidazole-4-carboxamide isomerase (EC 5.3.1.16), encoded by HMPREF9135_RS10770. MetaNetX MNXR4439.
- L-glutamine + 5-[(5-phospho-1-deoxyribulos-1-ylamino)methylideneamino]-1-(5-phosphoribosyl)imidazole-4-carboxamide → 5-Amino-1-(5-Phospho-D-ribosyl)imidazole-4-carboxamide + D-erythro-1-(Imidazol-4-yl)glycerol 3-phosphate + L-glutamate + H+ in the cytoplasm. Imidazole-glycerol-3-phosphate synthase (EC 2.4.2.-), encoded by HMPREF9135_RS10765 and HMPREF9135_RS10775. MetaNetX MNXR31741.
- D-erythro-1-(Imidazol-4-yl)glycerol 3-phosphate → H2O + 3-(Imidazol-4-yl)-2-oxopropyl phosphate in the cytoplasm. imidazoleglycerol-phosphate dehydratase (EC 4.2.1.19), encoded by HMPREF9135_RS10050. MetaNetX MNXR3090.
- 2-Oxoglutarate + L-Histidinol phosphate ⇌ L-glutamate + 3-(Imidazol-4-yl)-2-oxopropyl phosphate in the cytoplasm. Histidinol-phosphate aminotransferase (EC 2.6.1.9), encoded by HMPREF9135_RS06300 and unknown gene. MetaNetX MNXR31722.
- H2O + N-Formyl-L-glutamate ⇌ Formate + L-glutamate in the cytoplasm. Nforglu[c] amidohydrolase (EC 3.5.1.68), encoded by HMPREF9135_RS02290. MetaNetX MNXR31971.
- H2O + L-Histidinol phosphate → L-Histidinol + phosphate in the cytoplasm. histidinol-phosphatase (EC 3.1.3.15), encoded by HMPREF9135_RS10050. MetaNetX MNXR2969.
- L-Histidinol + NAD+ ⇌ H+ + L-Histidinal + NADH in the cytoplasm. L-histidinol:NAD+ oxidoreductase, encoded by HMPREF9135_RS06305. MetaNetX MNXR58251.
- H2O + L-Histidinal + NAD+ → 2 H+ + L-histidine + NADH in the cytoplasm. L-histidinal:NAD+ oxidoreductase, encoded by HMPREF9135_RS06305. MetaNetX MNXR59227.
- L-histidine → Ammonium + Urocanate in the cytoplasm. Histidase (EC 4.3.1.3), encoded by HMPREF9135_RS03215. MetaNetX MNXR83116.
- H2O + Urocanate → 4-Imidazolone-5-propanoate in the cytoplasm. Urocanase (EC 4.2.1.49), encoded by HMPREF9135_RS03210. KEGG R02914; MetaNetX MNXR105150.
- 4-Imidazolone-5-propanoate + H2O → N-Formimidoyl-L-glutamate + H+ in the cytoplasm. Imidazolonepropionase (EC 3.5.2.7), encoded by HMPREF9135_RS03220. Rhea 23663; KEGG R02288; MetaNetX MNXR100896.